Pyruvate metabolism in an organism or community that the file does not name
Subsystem of SRR9274718.asm1 (Gibbons-Lab/2021_microbiome_course_data), a genome-scale metabolic model of an organism or community that the file does not name. It holds 10 reactions and 13 genes.
The model file names no subsystems; reactions are grouped by the subsystem or pathway that their identifiers have in BiGG, VMH, KEGG or MetaCyc, so a group may be only a fragment of its pathway.

- Acetate + ATP <-> Acetyl phosphate + ADP in the cytosol. Acetate kinase (EC 2.7.2.1, 2.7.2.15), encoded by k141_44_126 or k141_6_4. Rhea 11352, 11353; KEGG R00315; MetaNetX MNXR95269.
- Acetyl-CoA + Phosphate <-> Acetyl phosphate + Coenzyme A in the cytosol. Phosphotransacetylase (EC 2.3.1.8), encoded by k141_44_127. Rhea 19521, 19522; KEGG R00230; MetaNetX MNXR103319.
- Acetol cytosol + H+ + Nicotinamide adenine dinucleotide phosphate - reduced -> (S)-Propane-1,2-diol + Nicotinamide adenine dinucleotide phosphate in the cytosol. Aldose reductase (acetol), encoded by k141_34_49 or k141_41_97 or k141_6_211. MetaNetX MNXR95789.
- L-Lactate <-> D-Lactate in the cytosol. Lactate racemase (EC 5.1.2.1), encoded by k141_34_96. Rhea 10960, 10961; KEGG R01450; MetaNetX MNXR101281.
- D-Lactate + Nicotinamide adenine dinucleotide <-> H+ + Nicotinamide adenine dinucleotide - reduced + Pyruvate in the cytosol. D-lactate dehydrogenase (EC 1.1.1.28), encoded by k141_6_222. Rhea 16369, 16370; KEGG R00704; MetaNetX MNXR101037.
- Coenzyme A + Pyruvate -> Acetyl-CoA + Formate in the cytosol. Pyruvate formate lyase (EC 2.3.1.54), encoded by k141_34_225 or k141_34_226 or k141_6_584 or (k141_34_225 and k141_34_226). Rhea 11844, 11845; KEGG R00212; MetaNetX MNXR102514.
- Acetaldehyde + Coenzyme A + Nicotinamide adenine dinucleotide <-> Acetyl-CoA + H+ + Nicotinamide adenine dinucleotide - reduced in the cytosol. Acetaldehyde dehydrogenase (acetylating) (EC 1.2.1.10), encoded by k141_6_211. Rhea 23288, 23289; KEGG R00228; MetaNetX MNXR95210.
- ATP [cytosol] + H2O [cytosol] + Sodium [cytosol] -> ADP [cytosol] + H+ [cytosol] + Sodium [extracellular space] + Phosphate [cytosol]. Sodium transport out via ABC system (EC 3.6.3.15, 3.6.3.7), encoded by k141_34_172. Rhea 14633, 14634; MetaNetX MNXR101802.
- Acetaldehyde + H+ + Nicotinamide adenine dinucleotide - reduced <-> Ethanol + Nicotinamide adenine dinucleotide in the cytosol. Alcohol dehydrogenase  reverse rxn  acetaldehyde   ethanol (EC 1.1.1.1, 1.1.1.71), encoded by k141_6_137. Rhea 25290, 25291; KEGG R00754; MetaNetX MNXR95725.
- Ethanol + Nicotinamide adenine dinucleotide <-> Acetaldehyde + H+ + Nicotinamide adenine dinucleotide - reduced in the cytosol. Alcohol dehydrogenase (ethanol) (EC 1.1.1.1, 1.1.1.71), encoded by k141_6_137 or k141_6_211. Rhea 25290, 25291; KEGG R00754; MetaNetX MNXR95725.